A KEGG organism pathway
Organism: Methylomonas sp. UP202 (Prokaryotes > Bacteria > other Gammaproteobacteria > Methylomonas)
Genes are placed on KEGG's reference pathway by orthology. The organism may not use every step.
Only part of this genome's gene assignments is listed here.

## Reaction sequence 1
1. Pyruvate => (S)-2-Acetolactate. (S)-2-Acetolactate + CO2 <=> 2 Pyruvate (R00226, EC 2.2.1.6). Catalysed by acetolactate synthase I/II/III large subunit: QC632_03010, QC632_18090; acetolactate synthase I/III small subunit: ilvN (QC632_18095).
2. (S)-2-Acetolactate <=> 3-Hydroxy-3-methyl-2-oxobutanoic acid (R05071, EC 1.1.1.86). Catalysed by ketol-acid reductoisomerase: ilvC (QC632_18100).
3. 3-Hydroxy-3-methyl-2-oxobutanoic acid => (R)-2,3-Dihydroxy-3-methylbutanoate. (R)-2,3-Dihydroxy-3-methylbutanoate + NADP+ <=> 3-Hydroxy-3-methyl-2-oxobutanoic acid + NADPH + H+ (R04440, EC 1.1.1.86). Catalysed by ketol-acid reductoisomerase: ilvC.
  Alternative to steps 2-3: (S)-2-Acetolactate => (R)-2,3-Dihydroxy-3-methylbutanoate. (R)-2,3-Dihydroxy-3-methylbutanoate + NADP+ <=> (S)-2-Acetolactate + NADPH + H+ (R04439, EC 1.1.1.86). Catalysed by ketol-acid reductoisomerase: ilvC.
4. (R)-2,3-Dihydroxy-3-methylbutanoate => 3-Methyl-2-oxobutanoic acid. (R)-2,3-Dihydroxy-3-methylbutanoate <=> 3-Methyl-2-oxobutanoic acid + H2O (R04441, EC 4.2.1.9). Catalysed by dihydroxy-acid dehydratase: ilvD (QC632_16035).
5. 3-Methyl-2-oxobutanoic acid <=> L-Valine. L-Valine + 2-Oxoglutarate <=> 3-Methyl-2-oxobutanoic acid + L-Glutamate (R01214, EC 2.6.1.42). Catalysed by branched-chain amino acid aminotransferase: QC632_04065, ilvE (QC632_05670), ilvE (QC632_13400).
6. New starting compound: 2-Oxobutanoate => (S)-2-Aceto-2-hydroxybutanoate. Pyruvate + 2-Oxobutanoate <=> (S)-2-Aceto-2-hydroxybutanoate + CO2 (R08648, EC 2.2.1.6). Catalysed by acetolactate synthase I/II/III large subunit: QC632_03010, QC632_18090; acetolactate synthase I/III small subunit: ilvN.
7. (S)-2-Aceto-2-hydroxybutanoate <=> (R)-3-Hydroxy-3-methyl-2-oxopentanoate (R05069, EC 1.1.1.86). Catalysed by ketol-acid reductoisomerase: ilvC.
8. (R)-3-Hydroxy-3-methyl-2-oxopentanoate => (R)-2,3-Dihydroxy-3-methylpentanoate. (R)-2,3-Dihydroxy-3-methylpentanoate + NADP+ <=> (R)-3-Hydroxy-3-methyl-2-oxopentanoate + NADPH + H+ (R05068, EC 1.1.1.86). Catalysed by ketol-acid reductoisomerase: ilvC.
9. (R)-2,3-Dihydroxy-3-methylpentanoate => (S)-3-Methyl-2-oxopentanoic acid. (R)-2,3-Dihydroxy-3-methylpentanoate <=> (S)-3-Methyl-2-oxopentanoic acid + H2O (R05070, EC 4.2.1.9). Catalysed by dihydroxy-acid dehydratase: ilvD.
10. (S)-3-Methyl-2-oxopentanoic acid <=> L-Isoleucine. L-Isoleucine + 2-Oxoglutarate <=> (S)-3-Methyl-2-oxopentanoic acid + L-Glutamate (R02199, EC 2.6.1.42). Catalysed by branched-chain amino acid aminotransferase: QC632_04065, ilvE.

## Reaction sequence 2
1. Oxaloacetate + Acetyl-CoA => Citrate. Citrate + CoA <=> Acetyl-CoA + H2O + Oxaloacetate (R00351, EC 2.3.3.1). Catalysed by citrate synthase: gltA (QC632_01255), QC632_09280.
2. Citrate => Isocitrate. Citrate <=> cis-Aconitate + H2O (R01325, EC 4.2.1.3). Catalysed by aconitate hydratase 2 / 2-methylisocitrate dehydratase: acnB (QC632_11240). Then: Isocitrate <=> cis-Aconitate + H2O (R01900, EC 4.2.1.3). Catalysed by aconitate hydratase 2 / 2-methylisocitrate dehydratase: acnB. Alternatively: Citrate <=> Isocitrate (R01324, EC 4.2.1.3). Catalysed by aconitate hydratase 2 / 2-methylisocitrate dehydratase: acnB.
3. Isocitrate => 2-Oxoglutarate. Isocitrate + NADP+ <=> Oxalosuccinate + NADPH + H+ (R01899, EC 1.1.1.42). Catalysed by isocitrate dehydrogenase: QC632_23585. Then: Oxalosuccinate <=> 2-Oxoglutarate + CO2 (R00268, EC 1.1.1.42). Catalysed by isocitrate dehydrogenase: QC632_23585. Alternatively: Isocitrate + NADP+ <=> 2-Oxoglutarate + CO2 + NADPH + H+ (R00267, EC 1.1.1.42). Catalysed by isocitrate dehydrogenase: QC632_23585. Alternatively: Isocitrate + NAD+ <=> 2-Oxoglutarate + CO2 + NADH + H+ (R00709, EC 1.1.1.41). Catalysed by isocitrate dehydrogenase (NAD+): QC632_11230.

## Reaction sequence 3
1. L-Glutamate => N-Acetyl-L-glutamate. Acetyl-CoA + L-Glutamate <=> CoA + N-Acetyl-L-glutamate (R00259, EC 2.3.1.1). Catalysed by glutamate N-acetyltransferase / amino-acid N-acetyltransferase: argJ (QC632_22075); amino-acid N-acetyltransferase: argA (QC632_15200).
2. N-Acetyl-L-glutamate => N-Acetyl-L-glutamate 5-phosphate. ATP + N-Acetyl-L-glutamate <=> ADP + N-Acetyl-L-glutamate 5-phosphate (R02649, EC 2.7.2.8). Catalysed by acetylglutamate kinase: argB (QC632_05835).
3. N-Acetyl-L-glutamate 5-phosphate => N-Acetyl-L-glutamate 5-semialdehyde. N-Acetyl-L-glutamate 5-semialdehyde + Orthophosphate + NADP+ <=> N-Acetyl-L-glutamate 5-phosphate + NADPH + H+ (R03443, EC 1.2.1.38). Catalysed by N-acetyl-gamma-glutamyl-phosphate reductase: argC (QC632_07325).
4. N-Acetyl-L-glutamate 5-semialdehyde => N-Acetylornithine. N-Acetylornithine + 2-Oxoglutarate <=> N-Acetyl-L-glutamate 5-semialdehyde + L-Glutamate (R02283, EC 2.6.1.11). Catalysed by acetylornithine/N-succinyldiaminopimelate aminotransferase: QC632_16020.
5. N-Acetylornithine => L-Ornithine. N-Acetylornithine + L-Glutamate <=> L-Ornithine + N-Acetyl-L-glutamate (R02282, EC 2.3.1.35). Catalysed by glutamate N-acetyltransferase / amino-acid N-acetyltransferase: argJ.

## Reaction sequence 4
1. 3-Methyl-2-oxobutanoic acid + Acetyl-CoA => alpha-Isopropylmalate. alpha-Isopropylmalate + CoA <=> Acetyl-CoA + 3-Methyl-2-oxobutanoic acid + H2O (R01213, EC 2.3.3.13). Catalysed by 2-isopropylmalate synthase: QC632_18125.
2. alpha-Isopropylmalate => (2R,3S)-3-Isopropylmalate. alpha-Isopropylmalate <=> 2-Isopropylmaleate + H2O (R03968, EC 4.2.1.33). Catalysed by 3-isopropylmalate/(R)-2-methylmalate dehydratase large subunit: leuC (QC632_02640); 3-isopropylmalate/(R)-2-methylmalate dehydratase small subunit: leuD (QC632_02635). Then: (2R,3S)-3-Isopropylmalate <=> 2-Isopropylmaleate + H2O (R04001, EC 4.2.1.33). Catalysed by 3-isopropylmalate/(R)-2-methylmalate dehydratase large subunit: leuC; 3-isopropylmalate/(R)-2-methylmalate dehydratase small subunit: leuD.
3. (2R,3S)-3-Isopropylmalate => 4-Methyl-2-oxopentanoate. (2R,3S)-3-Isopropylmalate + NAD+ <=> (2S)-2-Isopropyl-3-oxosuccinate + NADH + H+ (R04426, EC 1.1.1.85). Catalysed by 3-isopropylmalate dehydrogenase: leuB (QC632_02630). Then: 4-Methyl-2-oxopentanoate + CO2 <=> (2S)-2-Isopropyl-3-oxosuccinate (R01652). Non-enzymatic.

## Reaction sequence 5
1. Pyruvate + Thiamin diphosphate => 2-(alpha-Hydroxyethyl)thiamine diphosphate. Pyruvate + Thiamin diphosphate <=> 2-(alpha-Hydroxyethyl)thiamine diphosphate + CO2 (R00014, EC 1.2.4.1, 2.2.1.6). Catalysed by pyruvate dehydrogenase E1 component: aceE (QC632_00775); acetolactate synthase I/II/III large subunit: QC632_03010, QC632_18090; acetolactate synthase I/III small subunit: ilvN.
2. 2-(alpha-Hydroxyethyl)thiamine diphosphate + Enzyme N6-(lipoyl)lysine <=> [Dihydrolipoyllysine-residue acetyltransferase] S-acetyldihydrolipoyllysine + Thiamin diphosphate (R03270, EC 1.2.4.1). Catalysed by pyruvate dehydrogenase E1 component: aceE.
3. [Dihydrolipoyllysine-residue acetyltransferase] S-acetyldihydrolipoyllysine => Acetyl-CoA + Enzyme N6-(dihydrolipoyl)lysine. Acetyl-CoA + Enzyme N6-(dihydrolipoyl)lysine <=> CoA + [Dihydrolipoyllysine-residue acetyltransferase] S-acetyldihydrolipoyllysine (R02569, EC 2.3.1.12). Catalysed by pyruvate dehydrogenase E2 component (dihydrolipoyllysine-residue acetyltransferase): aceF (QC632_00770).
  Alternative to steps 1-3: Pyruvate => Acetyl-CoA. Pyruvate + CoA + NAD+ <=> Acetyl-CoA + CO2 + NADH + H+ (R00209, EC 1.2.1.104). Catalysed by pyruvate dehydrogenase E1 component: aceE; dihydrolipoyl dehydrogenase: lpdA (QC632_00450); pyruvate dehydrogenase E2 component (dihydrolipoyllysine-residue acetyltransferase): aceF. Alternatively: 2 Reduced ferredoxin + Acetyl-CoA + CO2 + 2 H+ <=> 2 Oxidized ferredoxin + Pyruvate + CoA (R01196, EC 1.2.7.1). Catalysed by pyruvate-ferredoxin/flavodoxin oxidoreductase: nifJ (QC632_20055). Alternatively: Pyruvate + CoA + Oxidized flavodoxin <=> Acetyl-CoA + CO2 + Reduced flavodoxin (R10866, EC 1.2.8.1). Catalysed by pyruvate-ferredoxin/flavodoxin oxidoreductase: nifJ.
4. Enzyme N6-(dihydrolipoyl)lysine => Enzyme N6-(lipoyl)lysine. Enzyme N6-(dihydrolipoyl)lysine + NAD+ <=> Enzyme N6-(lipoyl)lysine + NADH + H+ (R07618, EC 1.8.1.4). Catalysed by dihydrolipoyl dehydrogenase: lpdA.

## Reaction sequence 6 (genes listed for only part of it)
1. Pyruvate => (R)-2-Methylmalate. Reaction R07399.
2. (R)-2-Methylmalate => 2-Methylmaleate. (R)-2-Methylmalate <=> 2-Methylmaleate + H2O (R03896, EC 4.2.1.35). Catalysed by 3-isopropylmalate/(R)-2-methylmalate dehydratase large subunit: leuC; 3-isopropylmalate/(R)-2-methylmalate dehydratase small subunit: leuD.
3. 2-Methylmaleate => D-erythro-3-Methylmalate. 2-Methylmaleate + H2O <=> D-erythro-3-Methylmalate (R03898, EC 4.2.1.35). Catalysed by 3-isopropylmalate/(R)-2-methylmalate dehydratase large subunit: leuC; 3-isopropylmalate/(R)-2-methylmalate dehydratase small subunit: leuD.
4. D-erythro-3-Methylmalate => 2-Oxobutanoate. 2-Oxobutanoate + CO2 + NADH + H+ <=> D-erythro-3-Methylmalate + NAD+ (R00994, EC 1.1.1.85). Catalysed by 3-isopropylmalate dehydrogenase: leuB.

## Further reactions
  L-Aspartate => 4-Phospho-L-aspartate. ATP + L-Aspartate <=> ADP + 4-Phospho-L-aspartate (R00480, EC 2.7.2.4). Catalysed by aspartate kinase: QC632_17465.
  4-Phospho-L-aspartate => L-Aspartate 4-semialdehyde. L-Aspartate 4-semialdehyde + Orthophosphate + NADP+ <=> 4-Phospho-L-aspartate + NADPH + H+ (R02291, EC 1.2.1.11). Catalysed by aspartate-semialdehyde dehydrogenase: QC632_02625.
  Links 2-Oxoglutarate + L-Phenylalanine and L-Glutamate + Phenylpyruvate. L-Phenylalanine + 2-Oxoglutarate <=> Phenylpyruvate + L-Glutamate (R00694, EC 2.6.1.1). Catalysed by aspartate aminotransferase: QC632_10290.
  Links 2-Oxoglutarate + L-Tyrosine and L-Glutamate + 3-(4-Hydroxyphenyl)pyruvate. L-Tyrosine + 2-Oxoglutarate <=> 3-(4-Hydroxyphenyl)pyruvate + L-Glutamate (R00734, EC 2.6.1.1). Catalysed by aspartate aminotransferase: QC632_10290.
  2-Oxoglutarate => Succinyl-CoA. 2-Oxoglutarate + CoA + NAD+ <=> Succinyl-CoA + CO2 + NADH + H+ (R08549, EC 1.2.1.105). Catalysed by 2-oxoglutarate dehydrogenase E1 component: QC632_11435; dihydrolipoyl dehydrogenase: lpdA; 2-oxoglutarate dehydrogenase E2 component (dihydrolipoamide succinyltransferase): odhB (QC632_11430).
  2-Oxoadipate => Glutaryl-CoA. 2-Oxoadipate + CoA + NAD+ <=> Glutaryl-CoA + CO2 + NADH + H+ (R01933, EC 1.2.1.-). Catalysed by dihydrolipoyl dehydrogenase: lpdA; 2-oxoglutarate dehydrogenase E2 component (dihydrolipoamide succinyltransferase): odhB.
  3-Methyl-2-oxobutanoic acid => 2-Methylpropanoyl-CoA. 3-Methyl-2-oxobutanoic acid + CoA + NAD+ <=> 2-Methylpropanoyl-CoA + CO2 + NADH + H+ (R01210, EC 1.2.1.25). Catalysed by dihydrolipoyl dehydrogenase: lpdA.
  2-Oxobutanoate <=> (S)-2-Aminobutanoate. (S)-2-Aminobutanoate + 2-Oxoglutarate <=> 2-Oxobutanoate + L-Glutamate (R10991, EC 2.6.1.42). Catalysed by branched-chain amino acid aminotransferase: QC632_04065, ilvE.
  (S)-3-Methyl-2-oxopentanoic acid => (S)-2-Methylbutanoyl-CoA. (S)-3-Methyl-2-oxopentanoic acid + CoA + NAD+ <=> (S)-2-Methylbutanoyl-CoA + CO2 + NADH + H+ (R03171, EC 1.2.1.25). Catalysed by dihydrolipoyl dehydrogenase: lpdA.
  Oxaloacetate <=> L-Aspartate. L-Aspartate + 2-Oxoglutarate <=> Oxaloacetate + L-Glutamate (R00355, EC 2.6.1.1). Catalysed by aspartate aminotransferase: QC632_10290.
  alpha-Isopropylmalate => (2R,3S)-3-Isopropylmalate. (2R,3S)-3-Isopropylmalate <=> alpha-Isopropylmalate (R10170, EC 4.2.1.33). Catalysed by 3-isopropylmalate/(R)-2-methylmalate dehydratase large subunit: leuC; 3-isopropylmalate/(R)-2-methylmalate dehydratase small subunit: leuD.
  (2R,3S)-3-Isopropylmalate => 4-Methyl-2-oxopentanoate. (2R,3S)-3-Isopropylmalate + NAD+ <=> 4-Methyl-2-oxopentanoate + CO2 + NADH + H+ (R10052, EC 1.1.1.85). Catalysed by 3-isopropylmalate dehydrogenase: leuB.
  4-Methyl-2-oxopentanoate <=> L-Leucine. L-Leucine + 2-Oxoglutarate <=> 4-Methyl-2-oxopentanoate + L-Glutamate (R01090, EC 2.6.1.42). Catalysed by branched-chain amino acid aminotransferase: QC632_04065, ilvE.
  4-Methyl-2-oxopentanoate => 3-Methylbutanoyl-CoA. 4-Methyl-2-oxopentanoate + CoA + NAD+ <=> 3-Methylbutanoyl-CoA + CO2 + NADH + H+ (R01651, EC 1.2.1.25). Catalysed by dihydrolipoyl dehydrogenase: lpdA.
  L-Alanine <=> Pyruvate. L-Alanine + Glyoxylate <=> Pyruvate + Glycine (R00369, EC 2.6.1.44). Catalysed by alanine-glyoxylate transaminase / serine-glyoxylate transaminase / serine-pyruvate transaminase: QC632_17205.
  2-(2'-Methylthio)ethylmalic acid <=> 3-(2'-Methylthio)ethylmalic acid (R08620, EC 4.2.1.170). Catalysed by 3-isopropylmalate/(R)-2-methylmalate dehydratase large subunit: leuC.
  Links 2-Oxo-5-methylthiopentanoic acid and Homomethionine. 2-Oxo-5-methylthiopentanoic acid + L-Amino acid <=> Homomethionine + 2-Oxo acid (R08622, EC 2.6.1.-). Catalysed by branched-chain amino acid aminotransferase: QC632_04065, ilvE.
  2-(3'-Methylthio)propylmalic acid <=> 3-(3'-Methylthio)propylmalic acid (R08624, EC 4.2.1.170). Catalysed by 3-isopropylmalate/(R)-2-methylmalate dehydratase large subunit: leuC.
  Links 2-Oxo-6-methylthiohexanoic acid and Dihomomethionine. 2-Oxo-6-methylthiohexanoic acid + L-Amino acid <=> Dihomomethionine + 2-Oxo acid (R08626, EC 2.6.1.-). Catalysed by branched-chain amino acid aminotransferase: QC632_04065, ilvE.
  2-(4'-Methylthio)butylmalic acid <=> 3-(4'-Methylthio)butylmalic acid (R08628, EC 4.2.1.170). Catalysed by 3-isopropylmalate/(R)-2-methylmalate dehydratase large subunit: leuC.
  2-(5'-Methylthio)pentylmalic acid <=> 3-(5'-Methylthio)pentylmalic acid (R08634, EC 4.2.1.170). Catalysed by 3-isopropylmalate/(R)-2-methylmalate dehydratase large subunit: leuC.
  2-(6'-Methylthio)hexylmalic acid <=> 3-(6'-Methylthio)hexylmalic acid (R08641, EC 4.2.1.170). Catalysed by 3-isopropylmalate/(R)-2-methylmalate dehydratase large subunit: leuC.
  2-(7'-Methylthio)heptylmalic acid <=> 3-(7'-Methylthio)heptylmalic acid (R08645, EC 4.2.1.170). Catalysed by 3-isopropylmalate/(R)-2-methylmalate dehydratase large subunit: leuC.

The pathway described above: 2-Oxocarboxylic acid metabolism - Methylomonas sp. UP202
KEGG pathway meup01210
Class: Pathway map

2-Oxocarboxylic acids, also called 2-oxo acids and alpha-keto acids, are the most elementary set of metabolites that includes pyruvate (2-oxopropanoate), 2-oxobutanoate, oxaloacetate (2-oxosuccinate) and 2-oxoglutarate. This diagram illustrates the architecture of chain extension and modification reaction modules for 2-oxocarboxylic acids. The chain extension module RM001 is a tricarboxylic pathway where acetyl-CoA derived carbon is used to extend the chain length by one. The chain modification modules RM002 (including RM032) and RM033, together with a reductive amination step (RC00006 or RC00036), generate basic and branched-chain amino acids, respectively. The modification module RM030 is used in the biosynthesis of glucosinolates, a class of plant secondary metabolites, for conversion to oxime followed by addition of thio-glucose moiety. Furthermore, the chain extension from 2-oxoadipate to 2-oxosuberate is followed by coenzyme B biosynthesis in methonogenic archaea.

## Modules complete in this genome
  Valine/isoleucine biosynthesis, pyruvate => valine / 2-oxobutanoate => isoleucine (M00019)
  Ornithine biosynthesis, glutamate => ornithine (M00028)
  Citrate cycle, first carbon oxidation, oxaloacetate => 2-oxoglutarate (M00010)
  Citrate cycle, second carbon oxidation, 2-oxoglutarate => oxaloacetate (M00011)
  Leucine biosynthesis, 2-oxoisovalerate => 2-oxoisocaproate (M00432)
  Pyruvate oxidation, pyruvate => acetyl-CoA (M00307)
